ginsenoside degradation II in an organism or community that the file does not name
Subsystem of Generated from BioCyc Pathway/Genome Database (bernardnguyen/RetSynth), a genome-scale metabolic model of an organism or community that the file does not name. It holds 3 reactions.

- ginsenoside Rd + H2O -> (20S)-ginsenoside Rg3 + alpha-D-glucopyranose in the CCO-CYTOSOL. RXN-11139-CPD-9249/WATER//CPD-12102/ALPHA-GLUCOSE.40., no gene assigned.
- ginsenoside Rd + H2O -> (20S)-ginsenoside Rg3 + beta-D-glucopyranose in the CCO-CYTOSOL. RXN-11139-CPD-9249/WATER//CPD-12102/GLC.30., no gene assigned.
- ginsenoside Rd + H2O -> (20S)-ginsenoside Rg3 + D-glucopyranose in the CCO-CYTOSOL. RXN-11139, no gene assigned.